A KEGG organism pathway
Organism: Klebsiella pneumoniae subsp. pneumoniae KPR0928 (Prokaryotes > Bacteria > Enterobacteria > Klebsiella)
Projected from a reference pathway through KEGG orthologs, so not all of it need apply to this organism.

## Reaction sequence 1
1) Pyruvate + Thiamin diphosphate => 2-(alpha-Hydroxyethyl)thiamine diphosphate. Pyruvate + Thiamin diphosphate <=> 2-(alpha-Hydroxyethyl)thiamine diphosphate + CO2 (R00014, EC 1.2.4.1). Catalysed by pyruvate dehydrogenase E1 component: aceE (KPR0928_04225).
2) 2-(alpha-Hydroxyethyl)thiamine diphosphate + Enzyme N6-(lipoyl)lysine <=> [Dihydrolipoyllysine-residue acetyltransferase] S-acetyldihydrolipoyllysine + Thiamin diphosphate (R03270, EC 1.2.4.1). Catalysed by pyruvate dehydrogenase E1 component: aceE.
3) [Dihydrolipoyllysine-residue acetyltransferase] S-acetyldihydrolipoyllysine <=> Acetyl-CoA + Enzyme N6-(dihydrolipoyl)lysine. Acetyl-CoA + Enzyme N6-(dihydrolipoyl)lysine <=> CoA + [Dihydrolipoyllysine-residue acetyltransferase] S-acetyldihydrolipoyllysine (R02569, EC 2.3.1.12). Catalysed by pyruvate dehydrogenase E2 component (dihydrolipoyllysine-residue acetyltransferase): aceF (KPR0928_04230).
- Alternative to steps 1-3: Pyruvate => Acetyl-CoA. Pyruvate + CoA + NAD+ <=> Acetyl-CoA + CO2 + NADH + H+ (R00209, EC 1.2.1.104). Catalysed by pyruvate dehydrogenase E1 component: aceE; dihydrolipoyl dehydrogenase: KPR0928_04235; pyruvate dehydrogenase E2 component (dihydrolipoyllysine-residue acetyltransferase): aceF. Alternatively: 2 Reduced ferredoxin + Acetyl-CoA + CO2 + 2 H+ <=> 2 Oxidized ferredoxin + Pyruvate + CoA (R01196, EC 1.2.7.1). Catalysed by pyruvate-ferredoxin/flavodoxin oxidoreductase: KPR0928_11800. Alternatively: Pyruvate + CoA + Oxidized flavodoxin <=> Acetyl-CoA + CO2 + Reduced flavodoxin (R10866, EC 1.2.8.1). Catalysed by pyruvate-ferredoxin/flavodoxin oxidoreductase: KPR0928_11800.
4) Enzyme N6-(dihydrolipoyl)lysine <=> Enzyme N6-(lipoyl)lysine. Enzyme N6-(dihydrolipoyl)lysine + NAD+ <=> Enzyme N6-(lipoyl)lysine + NADH + H+ (R07618, EC 1.8.1.4). Catalysed by dihydrolipoyl dehydrogenase: KPR0928_04235.

## Reaction sequence 2
1) Acetyl-CoA <=> Acetyl phosphate. Acetyl-CoA + Orthophosphate <=> CoA + Acetyl phosphate (R00230, EC 2.3.1.8). Catalysed by phosphotransacetylase: KPR0928_18870; phosphate acetyltransferase: KPR0928_18345.
2) Acetyl phosphate <=> Acetate. ATP + Acetate <=> ADP + Acetyl phosphate (R00315, EC 2.7.2.1). Catalysed by acetate kinase: KPR0928_18340.

## Reaction sequence 3
1) Phosphoenolpyruvate + CO2 => Oxaloacetate. Orthophosphate + Oxaloacetate <=> H2O + Phosphoenolpyruvate + CO2 (R00345, EC 4.1.1.31). Catalysed by phosphoenolpyruvate carboxylase: KPR0928_00500.
2) Oxaloacetate <=> (S)-Malate. (S)-Malate + NAD+ <=> Oxaloacetate + NADH + H+ (R00342, EC 1.1.1.37). Catalysed by malate dehydrogenase: KPR0928_23280.

## Further reactions
- (S)-Malate <=> Pyruvate + CO2. (S)-Malate + NADP+ <=> Pyruvate + CO2 + NADPH + H+ (R00216, EC 1.1.1.40). Catalysed by malate dehydrogenase (oxaloacetate-decarboxylating)(NADP+): KPR0928_18895.
- Pyruvate <=> Phosphoenolpyruvate. ATP + Pyruvate + H2O <=> AMP + Phosphoenolpyruvate + Orthophosphate (R00199, EC 2.7.9.2). Catalysed by pyruvate, water dikinase: KPR0928_15505.
- Phosphoenolpyruvate => Pyruvate. ATP + Pyruvate <=> ADP + Phosphoenolpyruvate (R00200, EC 2.7.1.40). Catalysed by pyruvate kinase: KPR0928_15355, KPR0928_16590.
- Acetyl phosphate => Acetate. Acetyl phosphate + H2O <=> Acetate + Orthophosphate (R00317, EC 3.6.1.7). Catalysed by acylphosphatase: KPR0928_09295.
- Acetyl-CoA + Formate <=> Pyruvate. Acetyl-CoA + Formate <=> CoA + Pyruvate (R00212, EC 2.3.1.54). Catalysed by formate C-acetyltransferase: KPR0928_08980, KPR0928_16185.
- Acetate <=> Acetyl adenylate. ATP + Acetate <=> Diphosphate + Acetyl adenylate (R00316, EC 6.2.1.1). Catalysed by acetyl-CoA synthetase: KPR0928_01680.
- Acetyl adenylate <=> Acetyl-CoA. Acetyl adenylate + CoA <=> AMP + Acetyl-CoA (R00236, EC 6.2.1.1). Catalysed by acetyl-CoA synthetase: KPR0928_01680.
- Acetyl-CoA => Acetoacetyl-CoA. 2 Acetyl-CoA <=> CoA + Acetoacetyl-CoA (R00238, EC 2.3.1.9). Catalysed by acetyl-CoA C-acetyltransferase: KPR0928_13120, KPR0928_14960, KPR0928_21080.
- Acetyl-CoA => (S)-Malate. (S)-Malate + CoA <=> Acetyl-CoA + H2O + Glyoxylate (R00472, EC 2.3.3.9). Catalysed by malate synthase: KPR0928_01260.
- (S)-Malate <=> Pyruvate. (S)-Malate + NAD+ <=> Pyruvate + CO2 + NADH + H+ (R00214, EC 1.1.1.38). Catalysed by malate dehydrogenase (oxaloacetate-decarboxylating): KPR0928_13915.
- Pyruvate => Acetate. Pyruvate + Ubiquinone + H2O <=> Acetate + Ubiquinol + CO2 (R03145, EC 1.2.5.1). Catalysed by pyruvate dehydrogenase (quinone): KPR0928_08845.
- Acetyl-CoA => Malonyl-CoA. ATP + Acetyl-CoA + HCO3- <=> ADP + Orthophosphate + Malonyl-CoA (R00742, EC 6.4.1.2). Catalysed by acetyl-CoA carboxylase, biotin carboxylase subunit: KPR0928_23385; acetyl-CoA carboxylase carboxyl transferase subunit alpha: KPR0928_04650; acetyl-CoA carboxylase carboxyl transferase subunit beta: KPR0928_18435; acetyl-CoA carboxylase biotin carboxyl carrier protein: KPR0928_23380.
- Acetyl-CoA <=> Acetate. Acetyl-CoA + Propanoate <=> Acetate + Propanoyl-CoA (R00928, EC 2.8.3.1). Catalysed by propionate CoA-transferase: KPR0928_13130.
- Acetyl-CoA => alpha-Isopropylmalate. alpha-Isopropylmalate + CoA <=> Acetyl-CoA + 3-Methyl-2-oxobutanoic acid + H2O (R01213, EC 2.3.3.13). Catalysed by 2-isopropylmalate synthase: KPR0928_04035, KPR0928_19855.
- Pyruvate <=> (R)-Lactate. (R)-Lactate + Quinone <=> Pyruvate + Hydroquinone (R11591, EC 1.1.5.12). Catalysed by D-lactate dehydrogenase (quinone): KPR0928_17760.
- (R)-Lactate <=> Pyruvate. (R)-Lactate + NAD+ <=> Pyruvate + NADH + H+ (R00704, EC 1.1.1.28). Catalysed by D-lactate dehydrogenase (quinone): KPR0928_17760; D-lactate dehydrogenase: KPR0928_11815.
- Oxaloacetate <=> Phosphoenolpyruvate. ATP + Oxaloacetate <=> ADP + Phosphoenolpyruvate + CO2 (R00341, EC 4.1.1.49). Catalysed by phosphoenolpyruvate carboxykinase (ATP): KPR0928_16150, KPR0928_24035.
- Phosphoenolpyruvate => Pyruvate. Nucleoside triphosphate + Pyruvate <=> NDP + Phosphoenolpyruvate (R02320, EC 2.7.1.40). Catalysed by pyruvate kinase: KPR0928_15355, KPR0928_16590.
- Oxaloacetate => Pyruvate. Oxaloacetate + 2 Sodium cation <=> Pyruvate + CO2 + 2 Sodium cation (R12212, EC 7.2.4.2). Catalysed by oxaloacetate decarboxylase (Na+ extruding) subunit alpha: KPR0928_03780; oxaloacetate decarboxylase (Na+ extruding) subunit gamma: KPR0928_03785; carboxybiotin decarboxylase: KPR0928_03775.
- (S)-Malate <=> Fumarate. (S)-Malate <=> Fumarate + H2O (R01082, EC 4.2.1.2). Catalysed by fumarate hydratase D: KPR0928_15350; fumarate hydratase, class I: KPR0928_12110, KPR0928_12260; fumarate hydratase, class II: fumC (KPR0928_12115).
- Fumarate => Succinate. Quinone + Succinate <=> Hydroquinone + Fumarate (R02164, EC 1.3.5.1). Catalysed by succinate dehydrogenase flavoprotein subunit: KPR0928_02075; succinate dehydrogenase iron-sulfur subunit: KPR0928_02070; succinate dehydrogenase subunit C: KPR0928_02065; succinate dehydrogenase subunit D: KPR0928_02060.
- (S)-Malate <=> Oxaloacetate. (S)-Malate + FAD <=> Oxaloacetate + FADH2 (R01257, EC 1.1.5.4). Catalysed by malate dehydrogenase (quinone): KPR0928_12300, KPR0928_18055.
- (S)-Lactate <=> Pyruvate. (S)-Lactate + NAD+ <=> Pyruvate + NADH + H+ (R00703, EC 1.1.1.27). Catalysed by L-lactate dehydrogenase: ldh (KPR0928_12780).
- Ethanol <=> Acetaldehyde. Ethanol + NADP+ <=> Acetaldehyde + NADPH + H+ (R00746, EC 1.1.1.2). Catalysed by alcohol/geraniol dehydrogenase (NADP+): KPR0928_02765; alcohol dehydrogenase (NADP+): KPR0928_25325.
- Acetaldehyde <=> Acetyl-CoA. Acetaldehyde + CoA + NAD+ <=> Acetyl-CoA + NADH + H+ (R00228, EC 1.2.1.10). Catalysed by aldehyde dehydrogenase: KPR0928_18855; acetaldehyde dehydrogenase / alcohol dehydrogenase: KPR0928_15705; acetaldehyde dehydrogenase: KPR0928_15280.
- Acetaldehyde <=> Acetate. Acetaldehyde + NADP+ + H2O <=> Acetate + NADPH + H+ (R00711, EC 1.2.1.-). Catalysed by aldehyde dehydrogenase: KPR0928_19725.
- Ethanol <=> Acetaldehyde. Ethanol + NAD+ <=> Acetaldehyde + NADH + H+ (R00754, EC 1.1.1.1). Catalysed by S-(hydroxymethyl)glutathione dehydrogenase / alcohol dehydrogenase: KPR0928_14455; alcohol dehydrogenase: KPR0928_18845; acetaldehyde dehydrogenase / alcohol dehydrogenase: KPR0928_15705; alcohol dehydrogenase, propanol-preferring: adhP (KPR0928_13940); alcohol dehydrogenase: KPR0928_00305.
- (R)-S-Lactoylglutathione => (R)-Lactate. (R)-S-Lactoylglutathione + H2O <=> Glutathione + (R)-Lactate (R01736, EC 3.1.2.6). Catalysed by hydroxyacylglutathione hydrolase: KPR0928_04800, KPR0928_09095.
- (R)-Lactaldehyde <=> Methylglyoxal. (R)-Lactaldehyde + NAD+ <=> Methylglyoxal + NADH + H+ (R02527, EC 1.1.1.79). Catalysed by glyoxylate/hydroxypyruvate reductase: ghrA (KPR0928_09840), KPR0928_19660.
- Methylglyoxal => Pyruvate. Methylglyoxal + NAD+ + H2O <=> Pyruvate + NADH + H+ (R00203, EC 1.2.1.22). Catalysed by lactaldehyde dehydrogenase / glycolaldehyde dehydrogenase: KPR0928_12035.
- (S)-Lactaldehyde => (S)-Lactate. (S)-Lactaldehyde + NAD+ + H2O <=> (S)-Lactate + NADH + H+ (R01446, EC 1.2.1.22). Catalysed by lactaldehyde dehydrogenase / glycolaldehyde dehydrogenase: KPR0928_12035.
- (R)-S-Lactoylglutathione <=> Methylglyoxal. (R)-S-Lactoylglutathione <=> Glutathione + Methylglyoxal (R02530, EC 4.4.1.5). Catalysed by lactoylglutathione lyase: KPR0928_13140, KPR0928_14640, KPR0928_14800.

## Other genes on the map
- KPR0928_15415: lactate dehydrogenase [K29125; EC 1.1.5.15]
- lldD (KPR0928_24950): lactate dehydrogenase [K29125; EC 1.1.5.15]
- KPR0928_24765: bifunctional glyoxylate/hydroxypyruvate reductase B [K00090; EC 1.1.1.79, 1.1.1.81, 1.1.1.215]
- KPR0928_16320: hypothetical protein [K29029; EC 5.3.2.2]

This pathway is Pyruvate metabolism - Klebsiella pneumoniae subsp. pneumoniae KPR0928.
KEGG pathway kpq00620
Class: Metabolism > Carbohydrate metabolism

## Modules complete in this genome
- Phosphate acetyltransferase-acetate kinase pathway, acetyl-CoA => acetate (M00579)
- CAM (Crassulacean acid metabolism), dark (M00168)
- Pyruvate oxidation, pyruvate => acetyl-CoA (M00307)
